iCZ870_MM (zhangxinyuya/ecCZ870): Inositol phosphate metabolism
Organism: an organism or community that the file does not name
11 reactions and 12 genes.
The model file names no subsystems; reactions are grouped by the subsystem or pathway that their identifiers have in BiGG, VMH, KEGG or MetaCyc, so a group may be only a fragment of its pathway.

1. 1D-myo-Inositol 1-phosphate phosphohydrolase, EC 3.1.3.25
   H2O + Inositol 1-phosphate => Phosphate + L-Inositol  (cytosol)
   Genes: CEY17_RS09045

2. 1D-myo-Inositol 4-phosphate phosphohydrolase, EC 3.1.3.25
   H2O + Inositol 4-phosphate => Phosphate + L-Inositol  (cytosol)
   Genes: CEY17_RS09045

3. 2,4,6/3,5-Pentahydroxycyclohexanone hydro-lyase, EC 4.2.1.44
   2-Inosose => H2O + DKDI  (cytosol)
   Genes: CEY17_RS01020

4. 3D-(3,5/4)-Trihydroxycyclohexane-1,2-dione acylhydrolase (decyclizing), EC 3.7.1.-
   H2O + DKDI => H+ + 5-Deoxy glucuronic acid  (cytosol)
   Genes: iolD

5. 5-Deoxy-glucuranate isomerase, EC 5.3.1.-
   5-Deoxy glucuronic acid <=> DKH  (cytosol)
   Genes: iolB

6. myo-inositol-hexakisphosphate 4-phosphohydrolase, EC 3.1.3.26
   H2O + Phytate <=> Phosphate + Inositol 1,2,3,5,6-pentakisphosphate  (cytosol)
   Genes: CEY17_RS01745 or CEY17_RS02355

7. ATP:5-dehydro-2-deoxy-D-gluconate 6-phosphotransferase, EC 2.7.1.92
   ATP + 5-Dehydro-2-deoxy-D-gluconate => ADP + H+ + DKHP  (cytosol)
   Genes: iolC

8. 2-Deoxy-5-keto-D-gluconic acid 6-phosphate Dihydroxyacetone phosphate-lyase, EC 4.1.2.29
   DKHP <=> Glycerone-phosphate + 3-Oxopropanoate  (cytosol)
   Genes: CEY17_RS00955

9. D-myo-Inositol-3,4-bisphosphate 4-phosphohydrolase, EC 3.1.3.66
   H2O + Inositol 3,4-bisphosphate => Phosphate + Inositol 3-phosphate  (cytosol)
   Genes: CEY17_RS04605

10. 1-phosphatidyl-1D-myo-inositol-3,4-bisphosphate 4-phosphohydrolase, EC 3.1.3.66
   H2O + 1-Phosphatidyl-1D-myo-inositol 3,4-bisphosphate <=> Phosphate + 1-Phosphatidyl-1D-myo-inositol 3-phosphate  (cytosol)
   Genes: CEY17_RS04605

11. D-chiro-inositol:NAD+ oxidoreductase, EC 1.1.1.18
   NAD + (+)-chiro-inositol <=> NADH + H+ + (2R,3R,4S,5S,6R)-2,3,4,5,6-pentahydroxycyclohexanone  (cytosol)
   Genes: CEY17_RS00980 or CEY17_RS10365 or CEY17_RS15910